One subsystem of EMBL GEMs Salmonella enterica subsp enterica serovar Typhi str CT18, a genome-scale metabolic model of Salmonella enterica subsp enterica serovar Typhi str CT18: 257 reactions and 15 genes (part 1 of 2).
The model file names no subsystems; reactions are grouped by the subsystem or pathway that their identifiers have in BiGG, VMH, KEGG or MetaCyc, so a group may be only a fragment of its pathway.

1. (R)-Propane-1,2-diol transport via diffusion (extracellular to periplasm)
   (R)-Propane-1,2-diol [extracellular space] <=> (R)-Propane-1,2-diol [periplasm]
   Genes: NP_454932.1 or NP_455485.1 or NP_456059.1 or NP_456812.1

2. (S)-Propane-1,2-diol transport via diffusion (extracellular to periplasm)
   (S)-Propane-1,2-diol [extracellular space] <=> (S)-Propane-1,2-diol [periplasm]
   Genes: NP_454932.1 or NP_455485.1 or NP_456059.1 or NP_456812.1

3. 23cAMP transport via diffusion (extracellular to periplasm)
   2',3'-Cyclic AMP [extracellular space] <=> 2',3'-Cyclic AMP [periplasm]
   Genes: NP_454932.1 or NP_455485.1 or NP_456059.1 or NP_456554.1 or NP_456812.1

4. 23cCMP transport via diffusion (extracellular to periplasm)
   2',3'-Cyclic CMP [extracellular space] <=> 2',3'-Cyclic CMP [periplasm]
   Genes: NP_454932.1 or NP_455485.1 or NP_456059.1 or NP_456554.1 or NP_456812.1

5. 23cGMP transport via diffusion (extracellular to periplasm)
   2',3'-Cyclic GMP [extracellular space] <=> 2',3'-Cyclic GMP [periplasm]
   Genes: NP_454932.1 or NP_455485.1 or NP_456059.1 or NP_456554.1 or NP_456812.1

6. 23cUMP transport via diffusion (extracellular to periplasm)
   2',3'-Cyclic UMP [extracellular space] <=> 2',3'-Cyclic UMP [periplasm]
   Genes: NP_454932.1 or NP_455485.1 or NP_456059.1 or NP_456554.1 or NP_456812.1

7. D Glycerate 2 phosphate transport via diffusion extracellular to periplasm
   D-Glycerate 2-phosphate [extracellular space] <=> D-Glycerate 2-phosphate [periplasm]
   Genes: NP_454932.1 or NP_454988.1 or NP_456059.1 or NP_456244.1 or NP_456812.1

8. Dihydroxyphenylacetaldehyde transport via diffusion (extracellular to periplasm)
   3,4-Dihydroxyphenylacetaldehyde [extracellular space] <=> 3,4-Dihydroxyphenylacetaldehyde [periplasm]
   Genes: NP_454932.1 or NP_455485.1 or NP_456059.1 or NP_456554.1 or NP_456812.1

9. 3AMP transport via diffusion (extracellular to periplasm)
   3'-AMP [extracellular space] <=> 3'-AMP [periplasm]
   Genes: NP_454932.1 or NP_455485.1 or NP_456059.1 or NP_456554.1 or NP_456812.1

10. 3CMP transport via diffusion (extracellular to periplasm)
   3'-cmp [extracellular space] <=> 3'-cmp [periplasm]
   Genes: NP_454932.1 or NP_455485.1 or NP_456059.1 or NP_456554.1 or NP_456812.1

11. 3GMP transport via diffusion (extracellular to periplasm)
   3'-GMP [extracellular space] <=> 3'-GMP [periplasm]
   Genes: NP_454932.1 or NP_455485.1 or NP_456059.1 or NP_456554.1 or NP_456812.1

12. 3 hydroxyphenylacetic acid transport via diffusion extracellular to periplasm
   3 Hydroxyphenylacetic acid [extracellular space] <=> 3 Hydroxyphenylacetic acid [periplasm]
   Genes: NP_454932.1 or NP_454988.1 or NP_455485.1 or NP_456059.1 or NP_456068.3 or NP_456244.1 or NP_456812.1

13. 3-hydroxypropionate transport via diffusion (extracellular to periplasm)
   3-Hydroxypropanoate [extracellular space] <=> 3-Hydroxypropanoate [periplasm]
   Genes: NP_454932.1 or NP_455485.1 or NP_456059.1 or NP_456812.1

14. LalaDgluMdap (tripeptide) transport via diffusion (extracellular to periplasm)
   L-alanine-D-glutamate-meso-2,6-diaminoheptanedioate [extracellular space] <=> L-alanine-D-glutamate-meso-2,6-diaminoheptanedioate [periplasm]
   Genes: NP_454932.1 or NP_455485.1 or NP_456059.1 or NP_456554.1 or NP_456812.1

15. 3 Phospho D glycerate transport via diffusion extracellular to periplasm
   3-Phospho-D-glycerate [extracellular space] <=> 3-Phospho-D-glycerate [periplasm]
   Genes: NP_454932.1 or NP_454988.1 or NP_456059.1 or NP_456244.1 or NP_456812.1

16. 3UMP transport via diffusion (extracellular to periplasm)
   3'-UMP [extracellular space] <=> 3'-UMP [periplasm]
   Genes: NP_454932.1 or NP_455485.1 or NP_456059.1 or NP_456554.1 or NP_456812.1

17. 4-hydroxyphenylacetaldehyde transport via diffusion (extracellular to periplasm)
   4-Hydroxyphenylacetaldehyde [extracellular space] <=> 4-Hydroxyphenylacetaldehyde [periplasm]
   Genes: NP_454932.1 or NP_455485.1 or NP_456059.1 or NP_456554.1 or NP_456812.1

18. LalaDgluMdapDala (pentapeptide) transport via diffusion (extracellular to periplasm)
   L-alanine-D-glutamate-meso-2,6-diaminoheptanedioate-D-alanine [extracellular space] <=> L-alanine-D-glutamate-meso-2,6-diaminoheptanedioate-D-alanine [periplasm]
   Genes: NP_454932.1 or NP_455485.1 or NP_456059.1 or NP_456554.1 or NP_456812.1

19. 5-Dehydro-D-gluconate transport via diffusion (extracellular to periplasm)
   5-Dehydro-D-gluconate [extracellular space] <=> 5-Dehydro-D-gluconate [periplasm]
   Genes: NP_454932.1 or NP_455485.1 or NP_456059.1 or NP_456554.1 or NP_456812.1

20. 5-Methylthio-D-ribose transport via proton diffusion (extracellular to periplasm)
   5-Methylthio-D-ribose [extracellular space] <=> 5-Methylthio-D-ribose [periplasm]
   Genes: NP_454932.1 or NP_455485.1 or NP_456059.1 or NP_456812.1

21. 4-aminobutyrate transport via diffusion (extracellular to periplasm)
   4-Aminobutanoate [extracellular space] <=> 4-Aminobutanoate [periplasm]
   Genes: NP_454932.1 or NP_455485.1 or NP_456059.1 or NP_456554.1 or NP_456812.1

22. Acetoacetate transport via diffusion (extracellular to periplasm)
   Acetoacetate [extracellular space] <=> Acetoacetate [periplasm]
   Genes: NP_454932.1 or NP_455485.1 or NP_456059.1 or NP_456812.1

23. Acetaldehyde transport via diffusion (extracellular to periplasm)
   Acetaldehyde [extracellular space] <=> Acetaldehyde [periplasm]
   Genes: NP_454932.1 or NP_455485.1 or NP_456059.1 or NP_456554.1 or NP_456812.1

24. N-acetyl-D-galactosamine 1-phosphate transport via diffusion (extracellular to periplasm)
   N-Acetyl-D-galactosamine 1-phosphate [extracellular space] <=> N-Acetyl-D-galactosamine 1-phosphate [periplasm]
   Genes: NP_454932.1 or NP_455485.1 or NP_456059.1 or NP_456554.1 or NP_456812.1

25. N-acetyl-D-glucosamine 1-phosphate transport via diffusion (extracellular to periplasm)
   N-Acetyl-D-glucosamine 1-phosphate [extracellular space] <=> N-Acetyl-D-glucosamine 1-phosphate [periplasm]
   Genes: NP_454932.1 or NP_455485.1 or NP_456059.1 or NP_456554.1 or NP_456812.1

26. N-Acetyl-D-glucosamine transport via diffusion (extracellular to periplasm)
   N-Acetyl-D-glucosamine [extracellular space] <=> N-Acetyl-D-glucosamine [periplasm]
   Genes: NP_454932.1 or NP_455485.1 or NP_456059.1 or NP_456554.1 or NP_456812.1

27. N-acetyl-D-mannosamine transport via diffusion (extracellular to periplasm)
   N-Acetyl-D-mannosamine [extracellular space] <=> N-Acetyl-D-mannosamine [periplasm]
   Genes: NP_454932.1 or NP_455485.1 or NP_456059.1 or NP_456554.1 or NP_456812.1

28. Cisaconitat transport via diffusion extracellular to periplasm
   Cis-Aconitate [extracellular space] <=> Cis-Aconitate [periplasm]
   Genes: NP_454932.1 or NP_454988.1 or NP_456059.1 or NP_456244.1 or NP_456812.1

29. O-Acetyl-L-serine transport via diffusion (extracellular to periplasm)
   O-Acetyl-L-serine [extracellular space] <=> O-Acetyl-L-serine [periplasm]
   Genes: NP_454932.1 or NP_455485.1 or NP_456059.1 or NP_456554.1 or NP_456812.1

30. Acetate transport via diffusion (extracellular to periplasm)
   Acetate [extracellular space] <=> Acetate [periplasm]
   Genes: NP_454885.1 or NP_454932.1 or NP_455485.1 or NP_456059.1 or NP_456554.1 or NP_456812.1 or NP_458280.1

31. Adenine transport via diffusion (extracellular to periplasm)
   Adenine [extracellular space] <=> Adenine [periplasm]
   Genes: NP_454932.1 or NP_455485.1 or NP_456059.1 or NP_456554.1 or NP_456812.1

32. Agmatine transport via diffusion (extracellular to periplasm)
   Agmatine [extracellular space] <=> Agmatine [periplasm]
   Genes: NP_454932.1 or NP_455485.1 or NP_456059.1 or NP_456554.1 or NP_456812.1

33. Alpha-ketoglutarate transport via diffusion (extracellular to periplasm)
   2-Oxoglutarate [extracellular space] <=> 2-Oxoglutarate [periplasm]
   Genes: NP_454932.1 or NP_455485.1 or NP_456059.1 or NP_456554.1 or NP_456812.1

34. D-alanyl-D-alanine (DalaDala) transport via diffusion (extracellular to periplasm)
   D-Alanyl-D-alanine [extracellular space] <=> D-Alanyl-D-alanine [periplasm]
   Genes: NP_454932.1 or NP_455485.1 or NP_456059.1 or NP_456554.1 or NP_456812.1

35. L-alanine transport via diffusion (extracellular to periplasm)
   L-Alanine [extracellular space] <=> L-Alanine [periplasm]
   Genes: NP_454932.1 or NP_455485.1 or NP_456059.1 or NP_456554.1 or NP_456812.1

36. Allantoin transport via diffusion (extracellular to periplasm)
   Allantoin [extracellular space] <=> Allantoin [periplasm]
   Genes: NP_454932.1 or NP_455485.1 or NP_456059.1 or NP_456812.1

37. AMP transport via diffusion (extracellular to periplasm)
   AMP [extracellular space] <=> AMP [periplasm]
   Genes: NP_454932.1 or NP_455485.1 or NP_456059.1 or NP_456554.1 or NP_456812.1

38. GlcNAc-anhMurNAc transport via diffusion (extracellular to periplasm)
   N-Acetyl-D-glucosamine(anhydrous)N-Acetylmuramic acid [extracellular space] <=> N-Acetyl-D-glucosamine(anhydrous)N-Acetylmuramic acid [periplasm]
   Genes: NP_454932.1 or NP_455485.1 or NP_456059.1 or NP_456554.1 or NP_456812.1

39. L-arabinose transport via diffusion (extracellular to periplasm)
   L-Arabinose [extracellular space] <=> L-Arabinose [periplasm]
   Genes: NP_454932.1 or NP_455485.1 or NP_456059.1 or NP_456554.1 or NP_456812.1

40. Arbutin transport via diffusion (extracellular to periplasm)
   Arbutin [extracellular space] => Arbutin [periplasm]
   Genes: NP_454932.1 or NP_455485.1 or NP_456059.1 or NP_456812.1

41. L-arginine transport via diffusion (extracellular to periplasm)
   L-Arginine [extracellular space] <=> L-Arginine [periplasm]
   Genes: NP_454932.1 or NP_455485.1 or NP_456059.1 or NP_456554.1 or NP_456812.1

42. L-ascorbate transport via diffusion (extracellular to periplasm)
   L-Ascorbate [extracellular space] <=> L-Ascorbate [periplasm]
   Genes: NP_454932.1 or NP_455485.1 or NP_456059.1 or NP_456554.1 or NP_456812.1

43. L-asparagine transport via diffusion (extracellular to periplasm)
   L-Asparagine [extracellular space] <=> L-Asparagine [periplasm]
   Genes: NP_454932.1 or NP_455485.1 or NP_456059.1 or NP_456554.1 or NP_456812.1

44. Arsenite transport via diffusion (extracellular to periplasm)
   Arsenite [extracellular space] <=> Arsenite [periplasm]
   Genes: NP_454932.1 or NP_455485.1 or NP_456059.1 or NP_456554.1 or NP_456812.1

45. L-aspartate transport via diffusion (extracellular to periplasm)
   L-Aspartate [extracellular space] <=> L-Aspartate [periplasm]
   Genes: NP_454932.1 or NP_455485.1 or NP_456059.1 or NP_456554.1 or NP_456812.1

46. Beta-alanine transport via diffusion (extracellular to periplasm)
   Beta-Alanine [extracellular space] <=> Beta-Alanine [periplasm]
   Genes: NP_454932.1 or NP_455485.1 or NP_456059.1 or NP_456554.1 or NP_456812.1

47. Butyrate transport via diffusion (extracellular to periplasm)
   Butyrate (n-C4:0) [extracellular space] <=> Butyrate (n-C4:0) [periplasm]
   Genes: NP_454885.1 or NP_454932.1 or NP_455485.1 or NP_456059.1 or NP_456554.1 or NP_456812.1 or NP_458280.1

48. Calcium (Ca+2) transport via diffusion (extracellular to periplasm), EC 3.6.3.8
   Calcium [extracellular space] <=> Calcium [periplasm]
   Genes: NP_454885.1 or NP_454932.1 or NP_455485.1 or NP_456059.1 or NP_456554.1 or NP_456812.1 or NP_458280.1

49. Cadmium (Cd+2) transport via diffusion (extracellular to periplasm)
   Cadmium [extracellular space] <=> Cadmium [periplasm]
   Genes: NP_454885.1 or NP_454932.1 or NP_455485.1 or NP_456059.1 or NP_456554.1 or NP_456812.1 or NP_458280.1

50. L-Cysteinylglycine transport via diffusion (extracellular to periplasm)
   Cys-Gly [extracellular space] <=> Cys-Gly [periplasm]
   Genes: NP_454932.1 or NP_455485.1 or NP_456059.1 or NP_456554.1 or NP_456812.1

51. Choline transport via diffusion (extracellular to periplasm)
   Choline [extracellular space] <=> Choline [periplasm]
   Genes: NP_454932.1 or NP_455485.1 or NP_456059.1 or NP_456554.1 or NP_456812.1

52. Chitobiose transport via diffusion (extracellular to periplasm)
   N,N'-diacetylchitobiose [extracellular space] <=> N,N'-diacetylchitobiose [periplasm]
   Genes: NP_454932.1 or NP_455485.1 or NP_456059.1 or NP_456812.1

53. Citrate transport via diffusion (extracellular to periplasm)
   Citrate [extracellular space] <=> Citrate [periplasm]
   Genes: NP_454932.1 or NP_455485.1 or NP_456059.1 or NP_456812.1

54. Cellobiose transport transport via diffusion extracellular to periplasm
   Cellobiose [extracellular space] <=> Cellobiose [periplasm]
   Genes: NP_454932.1 or NP_454988.1 or NP_455485.1 or NP_456059.1 or NP_456068.3 or NP_456244.1 or NP_456812.1

55. Cellobiose transport via permease
   Cellobiose [periplasm] => Cellobiose [cytosol]

56. Chloride (Cl-1) transport via diffusion (extracellular to periplasm)
   Chloride [extracellular space] <=> Chloride [periplasm]
   Genes: NP_454885.1 or NP_454932.1 or NP_455485.1 or NP_456059.1 or NP_456554.1 or NP_456812.1 or NP_458280.1

57. CMP transport via diffusion (extracellular to periplasm)
   CMP [extracellular space] <=> CMP [periplasm]
   Genes: NP_454932.1 or NP_455485.1 or NP_456059.1 or NP_456554.1 or NP_456812.1

58. Chloramphenicol transport via diffusion (extracellular to periplasm)
   Chloramphenicol [extracellular space] <=> Chloramphenicol [periplasm]
   Genes: NP_454932.1 or NP_455485.1 or NP_456059.1 or NP_456812.1

59. CO2 transport via diffusion (extracellular to periplasm)
   CO2 [extracellular space] <=> CO2 [periplasm]
   Genes: NP_454885.1 or NP_454932.1 or NP_455485.1 or NP_456059.1 or NP_456554.1 or NP_456812.1 or NP_458280.1

60. Cobalt (Co+2) transport via diffusion (extracellular to periplasm)
   Co2+ [extracellular space] <=> Co2+ [periplasm]
   Genes: NP_454885.1 or NP_454932.1 or NP_455485.1 or NP_456059.1 or NP_456554.1 or NP_456812.1 or NP_458280.1

61. L-carnitine transport via diffusion (extracellular to periplasm)
   L-Carnitine [extracellular space] <=> L-Carnitine [periplasm]
   Genes: NP_454932.1 or NP_455485.1 or NP_456059.1 or NP_456554.1 or NP_456812.1

62. Cytosine transport via diffusion (extracellular to periplasm)
   Cytosine [extracellular space] <=> Cytosine [periplasm]
   Genes: NP_454932.1 or NP_455485.1 or NP_456059.1 or NP_456554.1 or NP_456812.1

63. Copper (Cu+2) transport via diffusion (extracellular to periplasm)
   Cu2+ [extracellular space] <=> Cu2+ [periplasm]
   Genes: NP_454885.1 or NP_454932.1 or NP_455485.1 or NP_456059.1 or NP_456554.1 or NP_456812.1 or NP_458280.1

64. Copper (Cu+1) transport via diffusion (extracellular to periplasm)
   Cu+ [extracellular space] <=> Cu+ [periplasm]
   Genes: NP_454885.1 or NP_454932.1 or NP_455485.1 or NP_456059.1 or NP_456554.1 or NP_456812.1 or NP_458280.1

65. Cyanide transport via diffusion (extracellular to periplasm)
   Hydrogen cyanide [extracellular space] <=> Hydrogen cyanide [periplasm]
   Genes: NP_454932.1 or NP_455485.1 or NP_456059.1 or NP_456554.1 or NP_456812.1

66. Cyanate transport via diffusion (extracellular to periplasm)
   Cyanate [extracellular space] <=> Cyanate [periplasm]
   Genes: NP_454932.1 or NP_455485.1 or NP_456059.1 or NP_456554.1 or NP_456812.1

67. D-cysteine transport via diffusion (extracellular to periplasm)
   D-Cysteine [extracellular space] <=> D-Cysteine [periplasm]
   Genes: NP_454932.1 or NP_455485.1 or NP_456059.1 or NP_456554.1 or NP_456812.1

68. L-cysteine transport via diffusion (extracellular to periplasm)
   L-Cysteine [extracellular space] <=> L-Cysteine [periplasm]
   Genes: NP_454932.1 or NP_455485.1 or NP_456059.1 or NP_456554.1 or NP_456812.1

69. Cytidine transport via diffusion (extracellular to periplasm)
   Cytidine [extracellular space] <=> Cytidine [periplasm]
   Genes: NP_454932.1 or NP_455485.1 or NP_456059.1 or NP_456554.1 or NP_456812.1

70. D-Alanine transport via diffusion (extracellular to periplasm)
   D-Alanine [extracellular space] <=> D-Alanine [periplasm]
   Genes: NP_454932.1 or NP_455485.1 or NP_456059.1 or NP_456554.1 or NP_456812.1

71. DAMP transport via diffusion (extracellular to periplasm)
   DAMP [extracellular space] <=> DAMP [periplasm]
   Genes: NP_454932.1 or NP_455485.1 or NP_456059.1 or NP_456554.1 or NP_456812.1

72. 1,5-Diaminopentane transport via diffusion (extracellular to periplasm)
   1,5-Diaminopentane [extracellular space] <=> 1,5-Diaminopentane [periplasm]
   Genes: NP_454932.1 or NP_455485.1 or NP_456059.1 or NP_456554.1 or NP_456812.1

73. D-arabinose transport via diffusion (extracellular to periplasm)
   D Arabinose [extracellular space] <=> D Arabinose [periplasm]
   Genes: NP_454932.1 or NP_454988.1 or NP_455485.1 or NP_456059.1 or NP_456068.3 or NP_456244.1 or NP_456812.1

74. Decanoate transport via diffusion (extracellular to periplasm)
   Decanoate (n-C10:0) [extracellular space] <=> Decanoate (n-C10:0) [periplasm]
   Genes: NP_454932.1 or NP_455485.1 or NP_456059.1 or NP_456554.1 or NP_456812.1

75. DCMP transport via diffusion (extracellular to periplasm)
   DCMP [extracellular space] <=> DCMP [periplasm]
   Genes: NP_454932.1 or NP_455485.1 or NP_456059.1 or NP_456554.1 or NP_456812.1

76. 2-dehydro-3-deoxy-D-gluconate transport via diffusion (extracellular to periplasm)
   2-Dehydro-3-deoxy-D-gluconate [extracellular space] <=> 2-Dehydro-3-deoxy-D-gluconate [periplasm]
   Genes: NP_454932.1 or NP_455485.1 or NP_456059.1 or NP_456554.1 or NP_456812.1

77. DGMP transport via diffusion (extracellular to periplasm)
   DGMP [extracellular space] <=> DGMP [periplasm]
   Genes: NP_454932.1 or NP_455485.1 or NP_456059.1 or NP_456554.1 or NP_456812.1

78. Deoxyguanosine transport via diffusion (extracellular to periplasm)
   Deoxyguanosine [extracellular space] <=> Deoxyguanosine [periplasm]
   Genes: NP_454932.1 or NP_455485.1 or NP_456059.1 or NP_456554.1 or NP_456812.1

79. Dihydroxyacetone transport via diffusion (extracellular to periplasm)
   Dihydroxyacetone [extracellular space] <=> Dihydroxyacetone [periplasm]
   Genes: NP_454932.1 or NP_455485.1 or NP_456059.1 or NP_456554.1 or NP_456812.1

80. DIMP transport via diffusion (extracellular to periplasm)
   DIMP [extracellular space] <=> DIMP [periplasm]
   Genes: NP_454932.1 or NP_455485.1 or NP_456059.1 or NP_456554.1 or NP_456812.1

81. Deoxyinosine transport via diffusion (extracellular to periplasm)
   Deoxyinosine [extracellular space] <=> Deoxyinosine [periplasm]
   Genes: NP_454932.1 or NP_455485.1 or NP_456059.1 or NP_456554.1 or NP_456812.1

82. D-lactate transport via diffusion (extracellular to periplasm)
   D-Lactate [extracellular space] <=> D-Lactate [periplasm]
   Genes: NP_454932.1 or NP_455485.1 or NP_456059.1 or NP_456554.1 or NP_456812.1

83. Dimethyl sulfoxide transport via diffusion (extracellular to periplasm)
   Dimethyl sulfoxide [extracellular space] <=> Dimethyl sulfoxide [periplasm]
   Genes: NP_454932.1 or NP_455485.1 or NP_456059.1 or NP_456554.1 or NP_456812.1

84. Dimethyl sulfide transport via diffusion (extracellular to periplasm)
   Dimethyl sulfide [extracellular space] <=> Dimethyl sulfide [periplasm]
   Genes: NP_454932.1 or NP_455485.1 or NP_456059.1 or NP_456554.1 or NP_456812.1

85. Dopamine transport via diffusion (extracellular to periplasm)
   Dopamine [extracellular space] <=> Dopamine [periplasm]
   Genes: NP_454932.1 or NP_455485.1 or NP_456059.1 or NP_456554.1 or NP_456812.1

86. Doxorubicin transport via diffusion (extracellular to periplasm)
   Doxorubicin [extracellular space] <=> Doxorubicin [periplasm]
   Genes: NP_454932.1 or NP_455485.1 or NP_456059.1 or NP_456812.1

87. Deoxyribose transport via diffusion extracellular to periplasm
   Deoxyribose [extracellular space] <=> Deoxyribose [periplasm]
   Genes: NP_454932.1 or NP_454988.1 or NP_456059.1 or NP_456244.1 or NP_456812.1

88. D-serine transport via diffusion (extracellular to periplasm)
   D-Serine [extracellular space] <=> D-Serine [periplasm]
   Genes: NP_454932.1 or NP_455485.1 or NP_456059.1 or NP_456554.1 or NP_456812.1

89. DTMP transport via diffusion (extracellular to periplasm)
   DTMP [extracellular space] <=> DTMP [periplasm]
   Genes: NP_454932.1 or NP_455485.1 or NP_456059.1 or NP_456554.1 or NP_456812.1

90. DUMP transport via diffusion (extracellular to periplasm)
   DUMP [extracellular space] <=> DUMP [periplasm]
   Genes: NP_454932.1 or NP_455485.1 or NP_456059.1 or NP_456554.1 or NP_456812.1

91. Ethanolamine transport via diffusion (extracellular)
   Ethanolamine [extracellular space] <=> Ethanolamine [periplasm]
   Genes: NP_454932.1 or NP_455485.1 or NP_456059.1 or NP_456554.1 or NP_456812.1

92. Ethanol transport via diffusion (extracellular to periplasm)
   Ethanol [extracellular space] <=> Ethanol [periplasm]
   Genes: NP_454885.1 or NP_454932.1 or NP_455485.1 or NP_456059.1 or NP_456554.1 or NP_456812.1 or NP_458280.1

93. Fructose 6-phosphate transport via diffusion (extracellular to periplasm)
   D-Fructose 6-phosphate [extracellular space] <=> D-Fructose 6-phosphate [periplasm]
   Genes: NP_454932.1 or NP_455485.1 or NP_456059.1 or NP_456554.1 or NP_456812.1

94. Formaldehyde transport via diffusion (extracellular to periplasm)
   Formaldehyde [extracellular space] <=> Formaldehyde [periplasm]
   Genes: NP_454932.1 or NP_455485.1 or NP_456059.1 or NP_456554.1 or NP_456812.1

95. Iron (II) transport via diffusion (extracellular to periplasm)
   Fe2+ [extracellular space] <=> Fe2+ [periplasm]
   Genes: NP_454885.1 or NP_454932.1 or NP_455485.1 or NP_456059.1 or NP_456554.1 or NP_456812.1 or NP_458280.1

96. Iron (III) transport via diffusion (extracellular to periplasm)
   Fe3+ [extracellular space] <=> Fe3+ [periplasm]
   Genes: NP_454885.1 or NP_454932.1 or NP_455485.1 or NP_456059.1 or NP_456554.1 or NP_456812.1 or NP_458280.1

97. Formamide transport via diffusion extracellular to periplasm
   Formamide [extracellular space] <=> Formamide [periplasm]
   Genes: NP_454932.1 or NP_454988.1 or NP_456059.1 or NP_456244.1 or NP_456812.1

98. Formate transport via diffusion (extracellular to periplasm)
   Formate [extracellular space] <=> Formate [periplasm]
   Genes: NP_454885.1 or NP_454932.1 or NP_455485.1 or NP_456059.1 or NP_456554.1 or NP_456812.1 or NP_458280.1

99. D-fructose transport via diffusion (extracellular to periplasm)
   D-Fructose [extracellular space] <=> D-Fructose [periplasm]
   Genes: NP_454932.1 or NP_455485.1 or NP_456059.1 or NP_456554.1 or NP_456812.1

100. D-fructuronate transport via diffusion (extracellular)
   D-Fructuronate [extracellular space] <=> D-Fructuronate [periplasm]
   Genes: NP_454932.1 or NP_455485.1 or NP_456059.1 or NP_456554.1 or NP_456812.1

101. L-fucose transport via diffusion (extracellular to periplasm)
   L-Fucose [extracellular space] <=> L-Fucose [periplasm]
   Genes: NP_454932.1 or NP_455485.1 or NP_456059.1 or NP_456554.1 or NP_456812.1

102. Fumarate transport via diffusion (extracellular to periplasm)
   Fumarate [extracellular space] <=> Fumarate [periplasm]
   Genes: NP_454932.1 or NP_455485.1 or NP_456059.1 or NP_456554.1 or NP_456812.1

103. Fusidic acid transport via diffusion (extracellular to periplasm)
   Fusidic acid [extracellular space] <=> Fusidic acid [periplasm]
   Genes: NP_454932.1 or NP_455485.1 or NP_456059.1 or NP_456812.1

104. D-glucose 1-phosphate transport via diffusion
   D-Glucose 1-phosphate [extracellular space] <=> D-Glucose 1-phosphate [periplasm]
   Genes: NP_454932.1 or NP_455485.1 or NP_456059.1 or NP_456554.1 or NP_456812.1

105. Glycero-3-phosphocholine transport via diffusion (extracellular to periplasm)
   Sn-Glycero-3-phosphocholine [extracellular space] <=> Sn-Glycero-3-phosphocholine [periplasm]
   Genes: NP_454932.1 or NP_455485.1 or NP_456059.1 or NP_456554.1 or NP_456812.1

106. Glycero-3-phosphoethanolamine transport via diffusion (extracellular to periplasm)
   Sn-Glycero-3-phosphoethanolamine [extracellular space] <=> Sn-Glycero-3-phosphoethanolamine [periplasm]
   Genes: NP_454932.1 or NP_455485.1 or NP_456059.1 or NP_456554.1 or NP_456812.1

107. Glycerophoglycerol transport via diffusion (extracellular to periplasm)
   Glycerophosphoglycerol [extracellular space] <=> Glycerophosphoglycerol [periplasm]
   Genes: NP_454932.1 or NP_455485.1 or NP_456059.1 or NP_456554.1 or NP_456812.1

108. Glycero-3-phospho-1-inositol transport via diffusion (extracellular to periplasm)
   Sn-Glycero-3-phospho-1-inositol [extracellular space] <=> Sn-Glycero-3-phospho-1-inositol [periplasm]
   Genes: NP_454932.1 or NP_455485.1 or NP_456059.1 or NP_456554.1 or NP_456812.1

109. Glycerophosphserine transport via diffusion (extracellular to periplasm)
   Glycerophosphoserine [extracellular space] <=> Glycerophosphoserine [periplasm]
   Genes: NP_454932.1 or NP_455485.1 or NP_456059.1 or NP_456554.1 or NP_456812.1

110. Glucose 6-phosphate transport via diffusion (extracellular to periplasm)
   D-Glucose 6-phosphate [extracellular space] <=> D-Glucose 6-phosphate [periplasm]
   Genes: NP_454932.1 or NP_455485.1 or NP_456059.1 or NP_456554.1 or NP_456812.1

111. D-galactose 1-phosphate transport via diffusion (extracellular to periplasm)
   Alpha-D-Galactose 1-phosphate [extracellular space] <=> Alpha-D-Galactose 1-phosphate [periplasm]
   Genes: NP_454932.1 or NP_455485.1 or NP_456059.1 or NP_456554.1 or NP_456812.1

112. Beta D-galactose transport via diffusion (extracellular to periplasm)
   Beta D-Galactose [extracellular space] <=> Beta D-Galactose [periplasm]
   Genes: NP_454932.1 or NP_455485.1 or NP_456059.1 or NP_456554.1 or NP_456812.1

113. D-galactonate transport via diffusion (extracellular to periplasm)
   D-Galactonate [extracellular space] <=> D-Galactonate [periplasm]
   Genes: NP_454932.1 or NP_455485.1 or NP_456059.1 or NP_456554.1 or NP_456812.1

114. D-galactarte transport via diffusion (extracellular to periplasm)
   D-Galactarate [extracellular space] <=> D-Galactarate [periplasm]
   Genes: NP_454932.1 or NP_455485.1 or NP_456059.1 or NP_456554.1 or NP_456812.1

115. D-galactose transport via diffusion (extracellular to periplasm)
   D-Galactose [extracellular space] <=> D-Galactose [periplasm]
   Genes: NP_454932.1 or NP_455485.1 or NP_456059.1 or NP_456554.1 or NP_456812.1

116. Galactitol transport via diffusion (extracellular to periplasm)
   Galactitol [extracellular space] <=> Galactitol [periplasm]
   Genes: NP_454932.1 or NP_455485.1 or NP_456059.1 or NP_456554.1 or NP_456812.1

117. D-galacturonate transport via diffusion (extracellular to periplasm)
   D-Galacturonate [extracellular space] <=> D-Galacturonate [periplasm]
   Genes: NP_454885.1 or NP_454932.1 or NP_455485.1 or NP_456059.1 or NP_456554.1 or NP_456812.1 or NP_458280.1

118. D-glucosamine 6-phosphate transport via diffusion (extracellular to periplasm)
   D-Glucosamine 6-phosphate [extracellular space] <=> D-Glucosamine 6-phosphate [periplasm]
   Genes: NP_454932.1 or NP_455485.1 or NP_456059.1 or NP_456554.1 or NP_456812.1

119. D-glucosamine transport via diffusion (extracellular to periplasm)
   D-Glucosamine [extracellular space] <=> D-Glucosamine [periplasm]
   Genes: NP_454932.1 or NP_455485.1 or NP_456059.1 or NP_456554.1 or NP_456812.1

120. Gamma-butyrobetaine transport via diffusion (extracellular to periplasm)
   Gamma-butyrobetaine [extracellular space] <=> Gamma-butyrobetaine [periplasm]
   Genes: NP_454932.1 or NP_455485.1 or NP_456059.1 or NP_456812.1

121. GDP transport via diffusion (extracellular to periplasm)
   GDP [extracellular space] <=> GDP [periplasm]
   Genes: NP_454932.1 or NP_455485.1 or NP_456059.1 or NP_456554.1 or NP_456812.1

122. D-gluconate transport via diffusion (extracellular to periplasm)
   D-Gluconate [extracellular space] <=> D-Gluconate [periplasm]
   Genes: NP_454932.1 or NP_455485.1 or NP_456059.1 or NP_456554.1 or NP_456812.1

123. D-glucarate transport via diffusion (extracellular to periplasm)
   D-Glucarate [extracellular space] <=> D-Glucarate [periplasm]
   Genes: NP_454932.1 or NP_455485.1 or NP_456059.1 or NP_456554.1 or NP_456812.1

124. Glucose transport via diffusion (extracellular to periplasm)
   D-Glucose [extracellular space] <=> D-Glucose [periplasm]
   Genes: NP_454932.1 or NP_455485.1 or NP_456059.1 or NP_456554.1 or NP_456812.1 or NP_458529.1

125. D-glucuronate 1-phosphate transport via diffusion (extracellular to periplasm)
   D-Glucuronate 1-phosphate [extracellular space] <=> D-Glucuronate 1-phosphate [periplasm]
   Genes: NP_454932.1 or NP_455485.1 or NP_456059.1 or NP_456554.1 or NP_456812.1

126. D-glucuronat transport via diffusion (extracellular to periplasm)
   D-Glucuronate [extracellular space] <=> D-Glucuronate [periplasm]
   Genes: NP_454885.1 or NP_454932.1 or NP_455485.1 or NP_456059.1 or NP_456554.1 or NP_456812.1 or NP_458280.1

127. L-glutamine transport via diffusion (extracellular to periplasm)
   L-Glutamine [extracellular space] <=> L-Glutamine [periplasm]
   Genes: NP_454932.1 or NP_455485.1 or NP_456059.1 or NP_456554.1 or NP_456812.1

128. L-glutamate transport via diffusion (extracellular to periplasm)
   L-Glutamate [extracellular space] <=> L-Glutamate [periplasm]
   Genes: NP_454932.1 or NP_455485.1 or NP_456059.1 or NP_456554.1 or NP_456812.1

Subsystem: Transport, Outer Membrane Porin